Propanoate metabolism in Faecalibacterium prausnitzii M21/2
Subsystem of Faecalibacterium prausnitzii M21/2 (cgj-tang/MAMBO_MCMC_run), a genome-scale metabolic model of Faecalibacterium prausnitzii M21/2. It holds 5 reactions and 7 genes.
The model file names no subsystems; reactions are grouped by the subsystem or pathway that their identifiers have in BiGG, VMH, KEGG or MetaCyc, so a group may be only a fragment of its pathway.

1. 2-Hydroxybutyrate:NAD+ oxidoreductase, EC 1.1.1.27
   2-Hydroxybutyrate + NAD+ <=> 2-Oxobutanoate + H+ + NADH  (cytosol)
   Genes: g.1374.peg.2630

2. Acetoacetyl-CoA:acetate CoA-transferase, EC 6.2.1.16
   acetoacetate + ATP + CoA => Acetoacetyl-CoA + AMP + Diphosphate  (cytosol)
   Genes: Unknown and (g.1374.peg.1166 or g.1374.peg.988)

3. 3-Oxopropanoate:NADP+ oxidoreductase (decarboxylating, CoA-acetylating)
   CoA + 3-oxopropanoate + NADP+ <=> H+ + Malonyl-CoA + NADPH  (cytosol)
   Genes: g.1374.peg.1521

4. Malonyl CoA pyruvate carboxytransferase
   Malonyl-CoA + pyruvate <=> Acetyl-CoA + Oxaloacetate  (cytosol)
   Genes: g.1374.peg.1199 or g.1374.peg.1125

5. S 2 Methyl 3 oxopropanoyl CoA pyruvate carboxyltransferase
   (S)-methylmalonyl-CoA(5-) + pyruvate <=> Oxaloacetate + Propanoyl-CoA  (cytosol)
   Genes: g.1374.peg.1199 or g.1374.peg.1125

Genes: g.1374.peg.2630, Unknown, g.1374.peg.1166, g.1374.peg.988, g.1374.peg.1199, g.1374.peg.1125, g.1374.peg.1521